SRR9222132.asm1 (Gibbons-Lab/2021_microbiome_course_data): Fatty acid synthesis
Organism: an organism or community that the file does not name
4 reactions and 6 genes.
The model file names no subsystems; reactions are grouped by the subsystem or pathway that their identifiers have in BiGG, VMH, KEGG or MetaCyc, so a group may be only a fragment of its pathway.

1. Fatty acid biosynthesis (n-C14:1)
   Dodecanoyl-ACP (n-C12:0ACP) + 2 H+ + Malonyl-[acyl-carrier protein] + NADPH -> Acyl carrier protein + CO2 + H2O + NADP+ + Cis-tetradec-7-enoyl-[acyl-carrier protein] (n-C14:1)  (cytosol)
   Genes: (k141_114_13 and k141_114_14 and k141_114_16 and k141_114_18) or (k141_114_13 and k141_114_14 and k141_114_15 and k141_114_16 and k141_114_18)

2. B-ketoacyl synthetase (octadecanoate), EC 2.3.1.41
   Acetyl-CoA + 23 H+ + 8 Malonyl CoA + 16 NADPH -> 8 CO2 + 9 CoA + 7 H2O + 16 NADP+ + Octadecanoate (n-C18:0)  (cytosol)
   Genes: (k141_114_11 and k141_114_14 and k141_114_15 and k141_114_16) or (k141_114_11 and k141_114_14 and k141_114_15 and k141_114_16 and k141_114_18)

3. B-ketoacyl synthetase (n-C18:1)
   Acetyl-CoA + 22 H+ + 8 Malonyl CoA + 15 NADPH -> 8 CO2 + 9 CoA + 7 H2O + 15 NADP+ + Octadecenoate (n-C18:1)  (cytosol)
   Genes: (k141_114_11 and k141_114_14 and k141_114_15 and k141_114_16) or (k141_114_11 and k141_114_14 and k141_114_15 and k141_114_16 and k141_114_18)

4. B-ketoacyl synthetase (n-C16:1)
   Acetyl-CoA + 19 H+ + 7 Malonyl CoA + 13 NADPH -> 7 CO2 + 8 CoA + 6 H2O + Hexadecenoate (n-C16:1) + 13 NADP+  (cytosol)
   Genes: (k141_114_11 and k141_114_14 and k141_114_15 and k141_114_16) or (k141_114_11 and k141_114_14 and k141_114_15 and k141_114_16 and k141_114_18)